AGORA2 Staphylococcus epidermidis BCM HMP0060: Bile acid metabolism
Organism: Staphylococcus epidermidis BCM HMP0060
3 reactions and 8 genes.

1. Glycodeoxycholate hydrolysis by bile salt hydrolase (EC 3.5.1.24)
   Glycodeoxycholic Acid + H2O -> deoxycholic acid + Glycine + H+  (extracellular space)
   Genes: aae or WP_002439248.1 or HMPREF0789_RS05230 or HMPREF0789_RS05365 or EQW00_RS01550

2. rxn03289
   3alpha,7alpha,12alpha,24-Tetrahydroxy-5beta-cholestanoyl-CoA + NAD+ <-> 3alpha,7alpha,12alpha-trihydroxy-24-oxo-5beta-cholestan-26-oyl-CoA(4-) + H+ + NADH  (cytosol)
   Genes: HMPREF0789_RS08660 or EQW00_RS03020 or HMPREF0789_RS10460

3. Taurodeoxycholate hydrolysis by bile salt hydrolase (EC 3.5.1.24)
   H2O + Taurodeoxycholic acid -> deoxycholic acid + Taurine  (extracellular space)
   Genes: HMPREF0789_RS05365 or HMPREF0789_RS05230 or aae or WP_002439248.1 or EQW00_RS01550

Genes: aae, WP_002439248.1, HMPREF0789_RS05230, HMPREF0789_RS05365, EQW00_RS01550, HMPREF0789_RS08660, EQW00_RS03020, HMPREF0789_RS10460